Aflatoxin biosynthesis in Propionibacterium acnes TypeIA2 P.acn31
Subsystem of Path2Models BMID000000142007, a genome-scale metabolic model of Propionibacterium acnes TypeIA2 P.acn31. It holds 1 reaction and 1 gene.
The model assigns no subsystems; reactions are grouped by the KEGG pathway of their KEGG reaction, so a group may be only a fragment of its pathway. Arrows are two-way because the pipeline did not curate directions.

- H(+) + malonyl-CoA(5-) + ADP + phosphate ⇌ acetyl-CoA(4-) + ATP + bicarbonate in the intracellular. Acetyl-CoA:carbon-dioxide ligase (ADP-forming) (EC 6.4.1.2), encoded by TIA2EST36_08425.